Pathway: Biosynthesis of nucleotide sugars - Alkalicoccus halolimnae
KEGG pathway ahal01250
Organism: Alkalicoccus halolimnae (Prokaryotes > Bacteria > Bacilli > Alkalicoccus)
Genes are placed on KEGG's reference pathway by orthology. The organism may not use every step.
Class: Pathway map

## UDP-MurNAc biosynthesis, Fru-6P => UDP-MurNAc (module M00995, complete in this genome)
Step 1: D-Fructose 6-phosphate => D-Glucosamine 6-phosphate. L-Glutamine + D-Fructose 6-phosphate <=> L-Glutamate + D-Glucosamine 6-phosphate (R00768, EC 2.6.1.16). Catalysed by glutamine---fructose-6-phosphate transaminase (isomerizing): glmS (FTX54_001970).
Step 2: D-Glucosamine 6-phosphate => alpha-D-Glucosamine 1-phosphate. alpha-D-Glucosamine 1-phosphate <=> D-Glucosamine 6-phosphate (R02060, EC 5.4.2.10). Catalysed by phosphoglucosamine mutase: glmM (FTX54_001945).
Step 3: alpha-D-Glucosamine 1-phosphate => N-Acetyl-alpha-D-glucosamine 1-phosphate. Acetyl-CoA + alpha-D-Glucosamine 1-phosphate <=> CoA + N-Acetyl-alpha-D-glucosamine 1-phosphate (R05332, EC 2.3.1.157). Catalysed by bifunctional UDP-N-acetylglucosamine pyrophosphorylase / glucosamine-1-phosphate N-acetyltransferase: glmU (FTX54_000285).
Step 4: N-Acetyl-alpha-D-glucosamine 1-phosphate => UDP-N-acetyl-alpha-D-glucosamine. UTP + N-Acetyl-alpha-D-glucosamine 1-phosphate <=> Diphosphate + UDP-N-acetyl-alpha-D-glucosamine (R00416, EC 2.7.7.23). Catalysed by bifunctional UDP-N-acetylglucosamine pyrophosphorylase / glucosamine-1-phosphate N-acetyltransferase: glmU.
Step 5: UDP-N-acetyl-alpha-D-glucosamine => UDP-N-acetyl-3-(1-carboxyvinyl)-D-glucosamine. Phosphoenolpyruvate + UDP-N-acetyl-alpha-D-glucosamine <=> UDP-N-acetyl-3-(1-carboxyvinyl)-D-glucosamine + Orthophosphate (R00660, EC 2.5.1.7). Catalysed by UDP-N-acetylglucosamine 1-carboxyvinyltransferase: murA (FTX54_015435), FTX54_015650.
Step 6: UDP-N-acetyl-3-(1-carboxyvinyl)-D-glucosamine => UDP-N-acetylmuramate. UDP-N-acetylmuramate + NAD+ <=> UDP-N-acetyl-3-(1-carboxyvinyl)-D-glucosamine + NADH + H+ (R03191, EC 1.3.1.98). Catalysed by UDP-N-acetylmuramate dehydrogenase: murB (FTX54_003410). Alternatively: UDP-N-acetylmuramate + NADP+ <=> UDP-N-acetyl-3-(1-carboxyvinyl)-D-glucosamine + NADPH + H+ (R03192, EC 1.3.1.98). Catalysed by UDP-N-acetylmuramate dehydrogenase: murB.

## UDP-Glc biosynthesis, Glc => UDP-Glc (module M00549, complete in this genome)
Step 1: alpha-D-Glucose => alpha-D-Glucose 6-phosphate. ATP + alpha-D-Glucose <=> ADP + alpha-D-Glucose 6-phosphate (R01786, EC 2.7.1.2). Catalysed by glucokinase: FTX54_007260, FTX54_014445.
Step 2: alpha-D-Glucose 6-phosphate => D-Glucose 1-phosphate. D-Glucose 1-phosphate <=> alpha-D-Glucose 6-phosphate (R00959, EC 5.4.2.2). Catalysed by phosphoglucomutase: FTX54_006140.
Step 3: D-Glucose 1-phosphate => UDP-glucose. UTP + D-Glucose 1-phosphate <=> Diphosphate + UDP-glucose (R00289, EC 2.7.7.9). Catalysed by UTP--glucose-1-phosphate uridylyltransferase: galU (FTX54_014855).

## UDP-Gal biosynthesis, Gal => UDP-Gal (module M00554, complete in this genome)
Step 1: alpha-D-Galactose => alpha-D-Galactose 1-phosphate. ATP + alpha-D-Galactose <=> ADP + alpha-D-Galactose 1-phosphate (R01092, EC 2.7.1.6). Catalysed by galactokinase: FTX54_003595.
Step 2: alpha-D-Galactose 1-phosphate => UDP-alpha-D-galactose. UDP-glucose + alpha-D-Galactose 1-phosphate <=> D-Glucose 1-phosphate + UDP-alpha-D-galactose (R00955, EC 2.7.7.12). Catalysed by UDPglucose--hexose-1-phosphate uridylyltransferase: galT (FTX54_003605).

## UDP-GlcA/GalA biosynthesis, UDP-Glc => UDP-GlcA => UDP-GalA (module M00999, complete in this genome)
Step 1: UDP-glucose => UDP-glucuronate. UDP-glucose + H2O + 2 NAD+ <=> UDP-glucuronate + 2 NADH + 2 H+ (R00286, EC 1.1.1.22). Catalysed by UDPglucose 6-dehydrogenase: FTX54_014860.
Step 2: UDP-glucuronate <=> UDP-D-galacturonate (R01385, EC 5.1.3.6). Catalysed by UDP-glucuronate 4-epimerase: FTX54_014835.

## UDP-ManNAcA biosynthesis, UDP-GlcNAc => UDP-ManNAcA (module M01014, complete in this genome)
Step 1: UDP-N-acetyl-alpha-D-glucosamine <=> UDP-N-acetyl-D-mannosamine (R00420, EC 5.1.3.14). Catalysed by UDP-N-acetylglucosamine 2-epimerase (non-hydrolysing): wecB (FTX54_011610), wecB (FTX54_015495).
Step 2: UDP-N-acetyl-D-mannosamine => UDP-N-acetyl-D-mannosaminouronate. UDP-N-acetyl-D-mannosamine + 2 NAD+ + H2O <=> UDP-N-acetyl-D-mannosaminouronate + 2 NADH + 2 H+ (R03317, EC 1.1.1.336). Catalysed by UDP-N-acetyl-D-mannosaminuronic acid dehydrogenase: FTX54_015240.

## Further reactions
UDP-N-acetyl-alpha-D-glucosamine => UDP-2-acetamido-4-dehydro-2,6-dideoxyglucose. UDP-N-acetyl-alpha-D-glucosamine <=> UDP-2-acetamido-4-dehydro-2,6-dideoxyglucose + H2O (R10266, EC 4.2.1.135). Catalysed by UDP-N-acetylglucosamine 4,6-dehydratase: FTX54_010215, FTX54_015260, FTX54_015355.
D-Fructose 6-phosphate <=> D-Mannose 6-phosphate. D-Mannose 6-phosphate <=> D-Fructose 6-phosphate (R00772, EC 5.3.1.8). Catalysed by mannose-6-phosphate isomerase: FTX54_014160.
UDP-glucose <=> UDP-alpha-D-galactose (R00291, EC 5.1.3.2). Catalysed by UDP-glucose 4-epimerase: galE (FTX54_003600), FTX54_014755.
D-Glucose 1-phosphate => ADP-glucose. ATP + D-Glucose 1-phosphate <=> Diphosphate + ADP-glucose (R00948, EC 2.7.7.27). Catalysed by glucose-1-phosphate adenylyltransferase: FTX54_013090, glgD (FTX54_013095).
alpha-D-Glucose 6-phosphate <=> D-Fructose 6-phosphate (R13199, EC 5.3.1.9). Catalysed by glucose-6-phosphate isomerase: FTX54_013425.
UDP-glucose => UDP-6-sulfoquinovose. UDP-glucose + Sulfite <=> UDP-6-sulfoquinovose + H2O (R05775, EC 3.13.1.1). Catalysed by UDP-sulfoquinovose synthase: FTX54_003405.
D-Fructose => D-Fructose 6-phosphate. ATP + D-Fructose <=> ADP + D-Fructose 6-phosphate (R00760, EC 2.7.1.4). Catalysed by fructokinase: FTX54_015925.

## Modules complete in this genome
UDP-Glc biosynthesis, Glc => UDP-Glc (M00549)
UDP-Gal biosynthesis, Gal => UDP-Gal (M00554)
UDP-GlcNAc biosynthesis, prokaryotes, Fru-6P => UDP-GlcNAc (M00909)
UDP-MurNAc biosynthesis, Fru-6P => UDP-MurNAc (M00995)
UDP-GlcA/GalA biosynthesis, UDP-Glc => UDP-GlcA => UDP-GalA (M00999)
UDP-ManNAcA biosynthesis, UDP-GlcNAc => UDP-ManNAcA (M01014)
